# Flagellar assembly - Chlamydia trachomatis A/HAR-13
KEGG pathway cta02040
Organism: Chlamydia trachomatis A/HAR-13 (Prokaryotes > Bacteria > Chlamydiota > Chlamydia)
Derived from the reference map by orthology, which does not show that the pathway is active here.
Class: Cellular Processes > Cell motility

Genes:
fliF (CTA_0781): FliF [K02409]
CTA_0780: hypothetical protein [K02411]
fliI (CTA_0779): flagellum-specific ATP synthase [K02412; EC 7.4.2.8]
sctQ (CTA_0729): SctQ [K02417]
flhA (CTA_0065): FlhA [K02400]
rpoD (CTA_0668): RpoD [K03086]
rpoN (CTA_0662): RpoN [K03092]
fliA (CTA_0066): FliA [K02405]
